filtered-Reactions.tbl (DriesClose/Validation-PaRMMoSaHN): L-glutamine biosynthesis I
Organism: an organism or community that the file does not name
3 reactions and 1 gene.

reaction | equation | compartment | EC | gene rule | PMID
rxn00187_c0: L-Glutamate:ammonia ligase (ADP-forming) | NH3 + ATP + L-Glutamate => Phosphate + H+ + ADP + L-Glutamine | cytosol | 6.3.1.2 | EGBHEG_10360 | -
rxn31278_c0: glutamine synthetase, putative | NH3 + ATP + Undecaprenyl-diphospho-N-acetylmuramoyl-(N-acetylglucosamine)-L-alanyl-D-glutamyl-L-lysyl-D-alanyl-D-alanine => Phosphate + H+ + ADP + Undecaprenyl-diphospho-N-acetylmuramoyl-(N-acetylglucosamine)-L-alanyl-D-glutaminyl-L-lysyl-D-alanyl-D-alanine | cytosol | 6.3.1.2 | EGBHEG_10360 | -
rxn31279_c0: glutamine synthetase, putative | NH3 + ATP + Undecaprenyl-diphospho-N-acetylmuramoyl--N-acetylglucosamine-L-ala-D-glu-meso-2-6-diaminopimeloyl-D-ala-D-ala => Phosphate + H+ + ADP + Undecaprenyl-diphospho-N-acetylmuramoyl-(N-acetylglucosamine)-L-alanyl-D-glutaminyl-meso-2,6-diaminopimeloyl-D-alanyl-D-alanine | cytosol | 6.3.1.2 | EGBHEG_10360 | -